Gut microbiome atlas model msp_1308: D-Glutamine and D-glutamate metabolism
Organism: Turicibacter sanguinis 2 (metagenomic species pangenome msp_1308)
3 reactions.
The model file names no subsystems; reactions are grouped by the subsystem or pathway that their identifiers have in BiGG, VMH, KEGG or MetaCyc, so a group may be only a fragment of its pathway.

reaction | equation | compartment | EC | gene rule | PMID
L-Glutamate racemase | L-Glutamate ⇌ D-Glutamate | cytosol | 5.1.1.3 | - | -
UDP-N-acetylmuramoyl-L-alanine:D-glutamate ligase(ADP-forming) | ATP + D-Glutamate + UDP-N-acetylmuramoyl-L-alanine → ADP + Phosphate + H+ + UDP-N-acetylmuramoyl-L-alanyl-D-glutamate | cytosol | 6.3.2.9 | - | -
UDP-N-acetylmuramate:L-alanine ligase (ADP-forming) | ATP + L-Alanine + UDP-MurNAc → ADP + Phosphate + H+ + UDP-N-acetylmuramoyl-L-alanine | cytosol | 6.3.2.8 | - | -